Path2Models BMID000000140601: Tyrosine metabolism
Organism: Thermodesulfobium narugense DSM 14796
6 reactions and 5 genes.
The model assigns no subsystems; reactions are grouped by the KEGG pathway of their KEGG reaction, so a group may be only a fragment of its pathway. Arrows are two-way because the pipeline did not curate directions.

reaction | equation | compartment | EC | gene rule | PMID
L-tyrosine:2-oxoglutarate aminotransferase | 2-oxoglutarate + L-tyrosine zwitterion <=> 3-(4-hydroxyphenyl)pyruvate + L-glutamate | intracellular | 2.6.1.1, 2.6.1.5, 2.6.1.57, 2.6.1.9 | Thena_1045 or Thena_0615 | -
L-Tyrosine:oxygen oxidoreductase (deaminating) | H(+) + H2O + dioxygen + L-tyrosine zwitterion <=> H(+) + NH4(+) + 3-(4-hydroxyphenyl)pyruvate + hydrogen peroxide | intracellular | 1.4.3.2 | Thena_0615 or Thena_1045 | -
L-tyrosine:pyruvate aminotransferase | pyruvate + L-tyrosine zwitterion <=> 3-(4-hydroxyphenyl)pyruvate + L-alanine zwitterion | intracellular | 2.6.1.58 | Thena_0615 or Thena_1045 | -
R03943 | H(+) + S-adenosyl-L-homocysteine + Hordenine <=> S-adenosyl-L-methionine + N-methyltyraminium | intracellular | 2.1.1.- | Thena_1682 | -
3,4-dihydroxyphenylethyleneglycol:NAD+ oxidoreductase | 3,4-dihydroxyphenylethyleneglycol + NAD(+) <=> H(+) + NADH(2-) + 3,4-dihydroxymandelaldehyde | intracellular | 1.1.1.1 | Thena_0865 or MetaCyc_GH4R_1357_MONOMER | -
4-Hydroxyphenylethanol:NAD+ oxidoreductase | H(+) + NADH(2-) + (4-hydroxyphenyl)acetaldehyde <=> 2-(4-hydroxyphenyl)ethanol + NAD(+) | intracellular | 1.1.1.1, 1.1.1.90 | MetaCyc_GH4R_1357_MONOMER | -

Genes: Thena_0865, MetaCyc_GH4R_1357_MONOMER, Thena_1045, Thena_0615, Thena_1682